A KEGG organism pathway
Organism: Nocardia yunnanensis (Prokaryotes > Bacteria > Actinomycetota > Nocardia) (part 2 of 2)
Derived from the reference map by orthology, which does not show that the pathway is active here.

[Reaction sequence 14]
7) From the product of step 5: 6-Hydroxymethyl-7,8-dihydropterin diphosphate => Dihydropteroate. 6-Hydroxymethyl-7,8-dihydropterin diphosphate + 4-Aminobenzoate <=> Diphosphate + Dihydropteroate (R03067, EC 2.5.1.15). Catalysed by dihydropteroate synthase: folP.
8) Dihydropteroate => Dihydrofolate. ATP + Dihydropteroate + L-Glutamate <=> ADP + Orthophosphate + Dihydrofolate (R02237, EC 6.3.2.12, 6.3.2.17). Catalysed by dihydrofolate synthase / folylpolyglutamate synthase: D7D52_09830.
9) Dihydrofolate <=> Tetrahydrofolate. Tetrahydrofolate + NAD+ <=> Dihydrofolate + NADH + H+ (R00936, EC 1.5.1.3). Catalysed by dihydrofolate reductase: D7D52_03240. Alternatively: Tetrahydrofolate + NADP+ <=> Dihydrofolate + NADPH + H+ (R00939, EC 1.5.1.3). Catalysed by dihydrofolate reductase: D7D52_03240.

[Reaction sequence 15 (genes listed for only part of it)]
1) GTP => 2,5-Diamino-6-(5-phospho-D-ribosylamino)pyrimidin-4(3H)-one. Reaction R00425 (D7D52_06865, D7D52_20135, D7D52_20140, D7D52_11995), as in step 1 of reaction sequence 14.
2) 2,5-Diamino-6-(5-phospho-D-ribosylamino)pyrimidin-4(3H)-one => 5-Amino-6-(5'-phosphoribosylamino)uracil. Reaction R03459. No gene is listed for this step.
3) 5-Amino-6-(5'-phosphoribosylamino)uracil => 5-Amino-6-(5'-phospho-D-ribitylamino)uracil. Reaction R03458. No gene is listed for this step.
4) 5-Amino-6-(5'-phospho-D-ribitylamino)uracil => 5-Amino-6-(1-D-ribitylamino)uracil. Reaction R07280. No gene is listed for this step.
5) New starting compound: D-Ribulose 5-phosphate => L-3,4-Dihydroxybutan-2-one 4-phosphate. D-Ribulose 5-phosphate <=> L-3,4-Dihydroxybutan-2-one 4-phosphate + Formate (R07281, EC 4.1.99.12). Catalysed by 3,4-dihydroxy 2-butanone 4-phosphate synthase / GTP cyclohydrolase II: D7D52_11995.
6) 5-Amino-6-(1-D-ribitylamino)uracil + L-3,4-Dihydroxybutan-2-one 4-phosphate => 6,7-Dimethyl-8-(D-ribityl)lumazine. 5-Amino-6-(1-D-ribitylamino)uracil + L-3,4-Dihydroxybutan-2-one 4-phosphate <=> 6,7-Dimethyl-8-(D-ribityl)lumazine + 2 H2O + Orthophosphate (R04457, EC 2.5.1.78). Catalysed by 6,7-dimethyl-8-ribityllumazine synthase: D7D52_00670, D7D52_12000.
7) 6,7-Dimethyl-8-(D-ribityl)lumazine => Riboflavin. 2 6,7-Dimethyl-8-(D-ribityl)lumazine <=> Riboflavin + 5-Amino-6-(1-D-ribitylamino)uracil (R00066, EC 2.5.1.9). Catalysed by riboflavin synthase: D7D52_11990.
8) Riboflavin => FMN. ATP + Riboflavin <=> ADP + FMN (R00549, EC 2.7.1.26). Catalysed by riboflavin kinase / FMN adenylyltransferase: D7D52_29550.
9) FMN => FAD. ATP + FMN <=> Diphosphate + FAD (R00161, EC 2.7.7.2). Catalysed by riboflavin kinase / FMN adenylyltransferase: D7D52_29550.

[Reaction sequence 16]
1) L-Glutamine => Carbamoyl phosphate. 2 ATP + L-Glutamine + HCO3- + H2O <=> 2 ADP + Orthophosphate + L-Glutamate + Carbamoyl phosphate (R00575, EC 6.3.5.5). Catalysed by carbamoyl-phosphate synthase large subunit: D7D52_11840; carbamoyl-phosphate synthase small subunit: D7D52_11835.
2) Carbamoyl phosphate => N-Carbamoyl-L-aspartate. Carbamoyl phosphate + L-Aspartate <=> Orthophosphate + N-Carbamoyl-L-aspartate (R01397, EC 2.1.3.2). Catalysed by aspartate carbamoyltransferase catalytic subunit: D7D52_11820.
3) N-Carbamoyl-L-aspartate => (S)-Dihydroorotate. (S)-Dihydroorotate + H2O <=> N-Carbamoyl-L-aspartate (R01993, EC 3.5.2.3). Catalysed by dihydroorotase: D7D52_11825.
4) (S)-Dihydroorotate => Orotate. (S)-Dihydroorotate + Quinone <=> Orotate + Hydroquinone (R01868, EC 1.3.5.2). Catalysed by dihydroorotate dehydrogenase: D7D52_20110.
5) Orotate + 5-Phospho-alpha-D-ribose 1-diphosphate => Orotidine 5'-phosphate. Orotidine 5'-phosphate + Diphosphate <=> Orotate + 5-Phospho-alpha-D-ribose 1-diphosphate (R01870, EC 2.4.2.10). Catalysed by orotate phosphoribosyltransferase: D7D52_31340.
6) Orotidine 5'-phosphate => UMP. Orotidine 5'-phosphate <=> UMP + CO2 (R00965, EC 4.1.1.23). Catalysed by orotidine-5'-phosphate decarboxylase: pyrF (D7D52_11845).

[Reaction sequence 17 (genes listed for only part of it)]
1) Sulfur-carrier protein => Adenylyl-[sulfur-carrier protein]. Reaction R07459. No gene is listed for this step.
2) Adenylyl-[sulfur-carrier protein] => Thiocarboxy-[sulfur-carrier protein]. Reaction R07461. No gene is listed for this step.
3) New starting compound: Glycine => Iminoglycine. Glycine + Oxygen <=> Iminoglycine + Hydrogen peroxide (R07463, EC 1.4.3.19). Catalysed by glycine oxidase: D7D52_29135.
4) 1-Deoxy-D-xylulose 5-phosphate + Iminoglycine + Thiocarboxy-[sulfur-carrier protein] => 2-[(2R,5Z)-2-Carboxy-4-methylthiazol-5(2H)-ylidene]ethyl phosphate. 1-Deoxy-D-xylulose 5-phosphate + Iminoglycine + Thiocarboxy-[sulfur-carrier protein] <=> 2-[(2R,5Z)-2-Carboxy-4-methylthiazol-5(2H)-ylidene]ethyl phosphate + Sulfur-carrier protein + 2 H2O (R10247, EC 2.8.1.10). Catalysed by thiazole synthase: D7D52_29145.
5) 2-[(2R,5Z)-2-Carboxy-4-methylthiazol-5(2H)-ylidene]ethyl phosphate => 2-(2-Carboxy-4-methylthiazol-5-yl)ethyl phosphate. Reaction R09977. No gene is listed for this step.
6) New starting compound: Aminoimidazole ribotide => 4-Amino-2-methyl-5-(phosphooxymethyl)pyrimidine. Aminoimidazole ribotide + S-Adenosyl-L-methionine <=> 4-Amino-2-methyl-5-(phosphooxymethyl)pyrimidine + 5'-Deoxyadenosine + L-Methionine + Formate + CO (R03472, EC 4.1.99.17). Catalysed by phosphomethylpyrimidine synthase: thiC (D7D52_29260).
7) 4-Amino-2-methyl-5-(phosphooxymethyl)pyrimidine => 4-Amino-5-hydroxymethyl-2-methylpyrimidine diphosphate. ATP + 4-Amino-2-methyl-5-(phosphooxymethyl)pyrimidine <=> ADP + 4-Amino-5-hydroxymethyl-2-methylpyrimidine diphosphate (R04509, EC 2.7.4.7). Catalysed by hydroxymethylpyrimidine/phosphomethylpyrimidine kinase: thiD (D7D52_29215).
8) 4-Amino-5-hydroxymethyl-2-methylpyrimidine diphosphate + 2-(2-Carboxy-4-methylthiazol-5-yl)ethyl phosphate => Thiamin monophosphate. 4-Amino-5-hydroxymethyl-2-methylpyrimidine diphosphate + 2-(2-Carboxy-4-methylthiazol-5-yl)ethyl phosphate <=> Thiamin monophosphate + Diphosphate + CO2 (R10712, EC 2.5.1.3). Catalysed by thiamine-phosphate pyrophosphorylase: D7D52_29130.
9) Thiamin monophosphate => Thiamin diphosphate. ATP + Thiamin monophosphate <=> ADP + Thiamin diphosphate (R00617, EC 2.7.4.16). Catalysed by thiamine-monophosphate kinase: D7D52_16285.

[Reaction sequence 18 (genes listed for only part of it)]
1) GTP => (8S)-3',8-Cyclo-7,8-dihydroguanosine 5'-triphosphate. GTP + S-Adenosyl-L-methionine + Reduced acceptor <=> (8S)-3',8-Cyclo-7,8-dihydroguanosine 5'-triphosphate + 5'-Deoxyadenosine + L-Methionine + Acceptor (R09394, EC 4.1.99.22). Catalysed by GTP 3',8-cyclase: moaA (D7D52_09220).
2) (8S)-3',8-Cyclo-7,8-dihydroguanosine 5'-triphosphate => Precursor Z. (8S)-3',8-Cyclo-7,8-dihydroguanosine 5'-triphosphate + H2O <=> Precursor Z + Diphosphate (R11372, EC 4.6.1.17). Catalysed by cyclic pyranopterin monophosphate synthase: D7D52_09230.
3) Precursor Z => Molybdopterin. Precursor Z + 2 Thiocarboxy-[sulfur-carrier protein] <=> Molybdopterin + 2 Sulfur-carrier protein (R09395, EC 2.8.1.12). Catalysed by molybdopterin synthase catalytic subunit: D7D52_09235.
4) Molybdopterin => Adenylated molybdopterin. Reaction R09726. No gene is listed for this step.
5) Adenylated molybdopterin => Molybdoenzyme molybdenum cofactor. Adenylated molybdopterin + Molybdate <=> Molybdoenzyme molybdenum cofactor + AMP + H2O (R09735, EC 2.10.1.1). Catalysed by molybdopterin molybdotransferase: D7D52_02920, D7D52_09225.

[Reaction sequence 19 (genes listed for only part of it)]
1) Tetrahydrofolate => 5,10-Methylenetetrahydrofolate. 5,10-Methylenetetrahydrofolate + Glycine + H2O <=> Tetrahydrofolate + L-Serine (R00945, EC 2.1.2.1). Catalysed by glycine hydroxymethyltransferase: D7D52_01665.
2) 5,10-Methylenetetrahydrofolate <=> 5,10-Methenyltetrahydrofolate. 5,10-Methylenetetrahydrofolate + NADP+ <=> 5,10-Methenyltetrahydrofolate + NADPH (R01220, EC 1.5.1.5). Catalysed by methylenetetrahydrofolate dehydrogenase (NADP+) / methenyltetrahydrofolate cyclohydrolase: D7D52_08535.
3) 5,10-Methenyltetrahydrofolate <=> 10-Formyltetrahydrofolate. 5,10-Methenyltetrahydrofolate + H2O <=> 10-Formyltetrahydrofolate + H+ (R01655, EC 3.5.4.9). Catalysed by methylenetetrahydrofolate dehydrogenase (NADP+) / methenyltetrahydrofolate cyclohydrolase: D7D52_08535; methenyltetrahydrofolate cyclohydrolase: D7D52_08545.
4) 10-Formyltetrahydrofolate => Tetrahydrofolate. Reaction R00943. No gene is listed for this step.

[Further reactions]
* Cobalt-sirohydrochlorin => Cobalt-factor III. Cobalt-sirohydrochlorin + S-Adenosyl-L-methionine <=> Cobalt-factor III + S-Adenosyl-L-homocysteine (R05808, EC 2.1.1.151). Catalysed by precorrin-2 C20-methyltransferase / precorrin-3B C17-methyltransferase: cobJ.
* Cobalt-precorrin 4 => Cobalt-precorrin 5A. Cobalt-precorrin 4 + S-Adenosyl-L-methionine <=> Cobalt-precorrin 5A + S-Adenosyl-L-homocysteine (R05810, EC 2.1.1.271). Catalysed by precorrin-4/cobalt-precorrin-4 C11-methyltransferase: cobM.
* Cobalt-precorrin 6 => Cobalt-dihydro-precorrin 6. Cobalt-precorrin 6 + NADH + H+ <=> Cobalt-dihydro-precorrin 6 + NAD+ (R05812, EC 1.3.1.106). Catalysed by precorrin-6A/cobalt-precorrin-6A reductase: D7D52_19660.
* Cobalt-precorrin 8 <=> Cobyrinate (R05814, EC 5.4.99.60). Catalysed by precorrin-8X/cobalt-precorrin-8 methylmutase: D7D52_19675.
* Cobyrinate => Cob(II)yrinate a,c diamide. Cobyrinate + 2 L-Glutamine + 2 ATP + 2 H2O <=> Cob(II)yrinate a,c diamide + 2 L-Glutamate + 2 ADP + 2 Orthophosphate (R05815, EC 6.3.5.11). Catalysed by cobyrinic acid a,c-diamide synthase: D7D52_31515.
* Malonyl-[acp] methyl ester => 3-Ketoglutaryl-[acp] methyl ester. Malonyl-[acp] methyl ester + Malonyl-[acyl-carrier protein] <=> 3-Ketoglutaryl-[acp] methyl ester + CO2 + Acyl-carrier protein (R10115, EC 2.3.1.179). Catalysed by 3-oxoacyl-[acyl-carrier-protein] synthase II: D7D52_22345.
* 3-Ketoglutaryl-[acp] methyl ester => 3-Hydroxyglutaryl-[acp] methyl ester. 3-Ketoglutaryl-[acp] methyl ester + NADPH + H+ <=> 3-Hydroxyglutaryl-[acp] methyl ester + NADP+ (R10116, EC 1.1.1.100). Catalysed by 3-oxoacyl-[acyl-carrier protein] reductase: D7D52_18715, D7D52_21235, D7D52_21465, D7D52_30035.
* Glutaryl-[acp] methyl ester => 3-Ketopimeloyl-[acp] methyl ester. Glutaryl-[acp] methyl ester + Malonyl-[acyl-carrier protein] <=> 3-Ketopimeloyl-[acp] methyl ester + CO2 + Acyl-carrier protein (R10119, EC 2.3.1.179). Catalysed by 3-oxoacyl-[acyl-carrier-protein] synthase II: D7D52_22345.
* 3-Ketopimeloyl-[acp] methyl ester => 3-Hydroxypimeloyl-[acp] methyl ester. 3-Ketopimeloyl-[acp] methyl ester + NADPH + H+ <=> 3-Hydroxypimeloyl-[acp] methyl ester + NADP+ (R10120, EC 1.1.1.100). Catalysed by 3-oxoacyl-[acyl-carrier protein] reductase: D7D52_18715, D7D52_21235, D7D52_21465, D7D52_30035.
* 4-Hydroxy-3-polyprenylbenzoate => 2-Polyprenylphenol. 2-Polyprenylphenol + CO2 <=> 4-Hydroxy-3-polyprenylbenzoate (R04985, EC 4.1.1.98). Catalysed by flavin prenyltransferase: D7D52_20870, D7D52_22970.
* 2-Methoxy-6-all-trans-polyprenyl-1,4-benzoquinol => 5-Methoxy-2-methyl-3-(all-trans-polyprenyl)benzene-1,4-diol. S-Adenosyl-L-methionine + 2-Methoxy-6-all-trans-polyprenyl-1,4-benzoquinol <=> S-Adenosyl-L-homocysteine + 5-Methoxy-2-methyl-3-(all-trans-polyprenyl)benzene-1,4-diol (R09737, EC 2.1.1.201). Catalysed by demethylmenaquinone methyltransferase / 2-methoxy-6-polyprenyl-1,4-benzoquinol methylase: D7D52_06610.
* D-Fructose 6-phosphate => D-Mannose 6-phosphate. D-Mannose 6-phosphate <=> D-Fructose 6-phosphate (R00772, EC 5.3.1.8). Catalysed by mannose-6-phosphate isomerase: manA (D7D52_00715).
* D-Mannose 1-phosphate => GDP-mannose. GTP + D-Mannose 1-phosphate <=> Diphosphate + GDP-mannose (R00885, EC 2.7.7.13). Catalysed by mannose-1-phosphate guanylyltransferase: D7D52_00750.
* D-Glucose 1-phosphate => UDP-glucose. UTP + D-Glucose 1-phosphate <=> Diphosphate + UDP-glucose (R00289, EC 2.7.7.9). Catalysed by UTP--glucose-1-phosphate uridylyltransferase: D7D52_02925, D7D52_19105.
* UDP-glucose => UDP-glucuronate. UDP-glucose + H2O + 2 NAD+ <=> UDP-glucuronate + 2 NADH + 2 H+ (R00286, EC 1.1.1.22). Catalysed by UDPglucose 6-dehydrogenase: D7D52_04395.
* 2-Oxo-3-hydroxy-4-phosphobutanoate <=> O-Phospho-4-hydroxy-L-threonine. O-Phospho-4-hydroxy-L-threonine + 2-Oxoglutarate <=> 2-Oxo-3-hydroxy-4-phosphobutanoate + L-Glutamate (R05085, EC 2.6.1.52). Catalysed by phosphoserine aminotransferase: D7D52_05410.
* Pyridoxine phosphate => Pyridoxal phosphate. Pyridoxine phosphate + Oxygen <=> Hydrogen peroxide + Pyridoxal phosphate (R00278, EC 1.4.3.5). Catalysed by pyridoxamine 5'-phosphate oxidase: pdxH (D7D52_05385).
* (2S)-2-Phospholactate => (2S)-Lactyl-2-diphospho-5'-guanosine. (2S)-2-Phospholactate + GTP <=> (2S)-Lactyl-2-diphospho-5'-guanosine + Diphosphate (R09397, EC 2.7.7.68). Catalysed by 2-phospho-L-lactate/phosphoenolpyruvate guanylyltransferase: cofC (D7D52_16265).
* (2S)-Lactyl-2-diphospho-5'-guanosine + 7,8-Didemethyl-8-hydroxy-5-deazariboflavin => Coenzyme F420-0. 7,8-Didemethyl-8-hydroxy-5-deazariboflavin + (2S)-Lactyl-2-diphospho-5'-guanosine <=> Coenzyme F420-0 + GMP (R09398, EC 2.7.8.28). Catalysed by LPPG:FO 2-phospho-L-lactate transferase: D7D52_00685.
* (2R)-O-Phospho-3-sulfolactate => (2R)-3-Sulfolactate. (2R)-O-Phospho-3-sulfolactate + H2O <=> (2R)-3-Sulfolactate + Orthophosphate (R05789, EC 3.1.3.71). Catalysed by 2-phosphosulfolactate phosphatase: D7D52_27565.
* 3-Sulfopyruvate => Sulfoacetaldehyde. 3-Sulfopyruvate <=> Sulfoacetaldehyde + CO2 (R05774, EC 4.1.1.79). Catalysed by sulfopyruvate decarboxylase subunit beta: D7D52_07405.
* 3-Aminopropanal => beta-Alanine. 3-Aminopropanal + NAD+ + H2O <=> beta-Alanine + NADH + H+ (R00904, EC 1.2.1.3). Catalysed by aldehyde dehydrogenase (NAD+): D7D52_03635, D7D52_21545.
* 8-Amino-7-(carboxyamino)nonanoate => Dethiobiotin. 8-Amino-7-(carboxyamino)nonanoate + ATP <=> Dethiobiotin + ADP + Orthophosphate (R12934, EC 6.3.3.3). Catalysed by dethiobiotin synthetase: bioD.
* L-Glutamate => gamma-L-Glutamyl-L-cysteine. ATP + L-Glutamate + L-Cysteine <=> ADP + Orthophosphate + gamma-L-Glutamyl-L-cysteine (R00894, EC 6.3.2.2). Catalysed by glutamate---cysteine ligase: egtA (D7D52_02420).
* D-Ribose 5-phosphate + D-Glyceraldehyde 3-phosphate + L-Glutamine => Pyridoxal phosphate. D-Ribose 5-phosphate + D-Glyceraldehyde 3-phosphate + L-Glutamine <=> Pyridoxal phosphate + L-Glutamate + 3 H2O + Orthophosphate (R10089, EC 4.3.3.6). Catalysed by pyridoxal 5'-phosphate synthase pdxS subunit: pdxS (D7D52_25865); pyridoxal 5'-phosphate synthase pdxT subunit: pdxT (D7D52_25815).
* Chorismate => 4-Amino-4-deoxychorismate. Chorismate + L-Glutamine <=> 4-Amino-4-deoxychorismate + L-Glutamate (R01716, EC 2.6.1.85). Catalysed by para-aminobenzoate synthetase component II: D7D52_13295; para-aminobenzoate synthetase: pabB (D7D52_35315).
* 4-Amino-4-deoxychorismate => 4-Aminobenzoate. 4-Amino-4-deoxychorismate <=> 4-Aminobenzoate + Pyruvate (R05553, EC 4.1.3.38). Catalysed by 4-amino-4-deoxychorismate lyase: D7D52_05045.
* Phylloquinone => Phylloquinol. Phylloquinone + NADH + H+ <=> Phylloquinol + NAD+ (R03816, EC 1.6.5.2). Catalysed by NAD(P)H dehydrogenase (quinone): D7D52_14160; NAD(P)H dehydrogenase (quinone): D7D52_05850.
* Heme => Heme O. Heme + H2O + trans,trans-Farnesyl diphosphate <=> Heme O + Diphosphate (R07411, EC 2.5.1.141). Catalysed by heme o synthase: D7D52_12285.
* Heme O => Heme A. Heme O + H2O + 2 Acceptor <=> Heme A + 2 Reduced acceptor (R07412, EC 1.17.99.9). Catalysed by heme a synthase: D7D52_12405.
* GTP => 7,8-Dihydroneopterin 3'-triphosphate. GTP + H2O <=> 7,8-Dihydroneopterin 3'-triphosphate + Formate (R00424, EC 3.5.4.16). Catalysed by GTP cyclohydrolase IA: folE (D7D52_04100).
* 4-Methyl-5-(2-phosphooxyethyl)thiazole + 4-Amino-5-hydroxymethyl-2-methylpyrimidine diphosphate => Thiamin monophosphate. 4-Amino-5-hydroxymethyl-2-methylpyrimidine diphosphate + 4-Methyl-5-(2-phosphooxyethyl)thiazole <=> Diphosphate + Thiamin monophosphate (R03223, EC 2.5.1.3). Catalysed by thiamine-phosphate pyrophosphorylase: D7D52_29130.
* Menaquinone => Menaquinol. Menaquinone + H+ + NADH <=> Menaquinol + NAD+ (R02964, EC 1.6.5.2). Catalysed by NAD(P)H dehydrogenase (quinone): D7D52_14160; NAD(P)H dehydrogenase (quinone): D7D52_05850.
* NAD+ => NADP+. ATP + NAD+ <=> ADP + NADP+ (R00104, EC 2.7.1.23). Catalysed by NAD+ kinase: D7D52_32110.
* Dihydrofolate <=> Folate. Dihydrofolate + NAD+ <=> Folate + NADH + H+ (R02235, EC 1.5.1.3). Catalysed by dihydrofolate reductase: D7D52_03240.
* Folate => Tetrahydrofolate. Tetrahydrofolate + 2 NAD+ <=> Folate + 2 NADH + 2 H+ (R00937, EC 1.5.1.3). Catalysed by dihydrofolate reductase: D7D52_03240.
* Tetrahydrofolate <=> THF-L-glutamate. ATP + Tetrahydrofolate + L-Glutamate <=> ADP + Orthophosphate + THF-L-glutamate (R00942, EC 6.3.2.17). Catalysed by dihydrofolate synthase / folylpolyglutamate synthase: D7D52_09830.
* Folate => Tetrahydrofolate. Tetrahydrofolate + 2 NADP+ <=> Folate + 2 NADPH + 2 H+ (R00940, EC 1.5.1.3). Catalysed by dihydrofolate reductase: D7D52_03240.
* Dihydrofolate <=> Folate. Dihydrofolate + NADP+ <=> Folate + NADPH + H+ (R02236, EC 1.5.1.3). Catalysed by dihydrofolate reductase: D7D52_03240.
* 4-Amino-5-hydroxymethyl-2-methylpyrimidine => 4-Amino-2-methyl-5-(phosphooxymethyl)pyrimidine. ATP + 4-Amino-5-hydroxymethyl-2-methylpyrimidine <=> ADP + 4-Amino-2-methyl-5-(phosphooxymethyl)pyrimidine (R03471, EC 2.7.1.49). Catalysed by hydroxymethylpyrimidine/phosphomethylpyrimidine kinase: thiD.
* Enzyme N6-(dihydrolipoyl)lysine <=> Enzyme N6-(lipoyl)lysine. Enzyme N6-(dihydrolipoyl)lysine + NAD+ <=> Enzyme N6-(lipoyl)lysine + NADH + H+ (R07618, EC 1.8.1.4). Catalysed by dihydrolipoyl dehydrogenase: lpdA (D7D52_05840), lpdA (D7D52_32965).
* L-Methionine => S-Adenosyl-L-methionine. Orthophosphate + Diphosphate + S-Adenosyl-L-methionine <=> ATP + L-Methionine + H2O (R00177, EC 2.5.1.6). Catalysed by S-adenosylmethionine synthetase: D7D52_11880.
* Nicotinamide => Nicotinate. Nicotinamide + H2O <=> Nicotinate + Ammonia (R01268, EC 3.5.1.19). Catalysed by nicotinamidase/pyrazinamidase: D7D52_11200.
* Nicotinate => Nicotinate D-ribonucleotide. Nicotinate D-ribonucleotide + Diphosphate + ADP + Orthophosphate <=> Nicotinate + 5-Phospho-alpha-D-ribose 1-diphosphate + ATP + H2O + H+ (R01724, EC 6.3.4.21). Catalysed by nicotinate phosphoribosyltransferase: D7D52_11190.
* Cob(I)alamin => Cobamide coenzyme. ATP + Cob(I)alamin <=> Triphosphate + Cobamide coenzyme (R01492, EC 2.5.1.17). Catalysed by cob(I)alamin adenosyltransferase: D7D52_14920; cob(I)alamin adenosyltransferase: cobO.
* 3-(4-Hydroxyphenyl)pyruvate => Homogentisate. 3-(4-Hydroxyphenyl)pyruvate + Oxygen <=> Homogentisate + CO2 (R02521, EC 1.13.11.27). Catalysed by 4-hydroxyphenylpyruvate dioxygenase: hppD (D7D52_06955).
* L-Cysteine => [Enzyme]-S-sulfanylcysteine. [Enzyme]-cysteine + L-Cysteine <=> [Enzyme]-S-sulfanylcysteine + L-Alanine (R07460, EC 2.8.1.7). Catalysed by cysteine desulfurase: D7D52_02425, D7D52_08920.
* Reduced FMN => Dimethylbenzimidazole. Reduced FMN + Oxygen <=> Dimethylbenzimidazole + D-Erythrose 4-phosphate + H2O (R09083, EC 1.13.11.79). Catalysed by 5,6-dimethylbenzimidazole synthase: bluB (D7D52_00590).
* 7,8-Dihydrobiopterin => Tetrahydrobiopterin. Tetrahydrobiopterin + NADP+ <=> 7,8-Dihydrobiopterin + NADPH + H+ (R11765, EC 1.5.1.3). Catalysed by dihydrofolate reductase: D7D52_03240.
* THF-polyglutamate <=> THF-polyglutamate. ATP + THF-polyglutamate(n) + L-Glutamate <=> ADP + Orthophosphate + THF-polyglutamate(n+1) (R04241, EC 6.3.2.17). Catalysed by dihydrofolate synthase / folylpolyglutamate synthase: D7D52_09830.

The pathway described above: Biosynthesis of cofactors - Nocardia yunnanensis
KEGG pathway nyu01240

[Modules complete in this genome]
* Adenine ribonucleotide biosynthesis, IMP => ADP,ATP (M00049)
* Pyrimidine ribonucleotide biosynthesis, UMP => UDP/UTP,CDP/CTP (M00052)
* NAD biosynthesis, aspartate => quinolinate => NAD (M00115)
* Pantothenate biosynthesis, valine/L-aspartate => pantothenate (M00119)
* Coenzyme A biosynthesis, pantothenate => CoA (M00120)
* Heme biosynthesis, plants and bacteria, glutamate => heme (M00121)
* Biotin biosynthesis, pimeloyl-ACP/CoA => biotin (M00123)
* Siroheme biosynthesis, glutamyl-tRNA => siroheme (M00846)
* Lipoic acid biosynthesis, plants and bacteria, octanoyl-ACP => dihydrolipoyl-E2/H (M00881)
* Heme biosynthesis, bacteria, glutamyl-tRNA => coproporphyrin III => heme (M00926)
* Pyridoxal phosphate biosynthesis, R5P + glyceraldehyde-3P + glutamine => pyridoxal-P (M00916)
